One subsystem of bin1.mdl (vicru93/Community-scale-metabolic-modelling-in-AD), a genome-scale metabolic model of an organism or community that the file does not name: 17 reactions and 41 genes.
The model file names no subsystems; reactions are grouped by the subsystem or pathway that their identifiers have in BiGG, VMH, KEGG or MetaCyc, so a group may be only a fragment of its pathway.

reaction | equation | compartment | EC | gene rule | PMID
ATP:oxaloacetate carboxy-lyase (transphosphorylating;phosphoenolpyruvate-forming) | ATP + Oxaloacetate => ADP + CO2 + Phosphoenolpyruvate | cytosol | 4.1.1.49 | bin1_IDBA_re-assembly_contigs.fa_assembly.RAST.CDS.587_mRNA and bin1_IDBA_re-assembly_contigs.fa_assembly.RAST.CDS.587 | -
ATP:pyruvate 2-O-phosphotransferase | ADP + Phosphoenolpyruvate + H+ => ATP + Pyruvate | cytosol | 2.7.1.40 | bin1_IDBA_re-assembly_contigs.fa_assembly.RAST.CDS.514 and bin1_IDBA_re-assembly_contigs.fa_assembly.RAST.CDS.514_mRNA | -
(S)-Lactate:NAD+ oxidoreductase | NAD + L-Lactate <=> NADH + Pyruvate + H+ | cytosol | 1.1.1.27 | bin1_IDBA_re-assembly_contigs.fa_assembly.RAST.CDS.1833_mRNA and bin1_IDBA_re-assembly_contigs.fa_assembly.RAST.CDS.1833 | -
pyruvate:thiamin diphosphate acetaldehydetransferase (decarboxylating) | Pyruvate + TPP + H+ => CO2 + 2-Hydroxyethyl-ThPP | cytosol | 4.1.1.1, 2.2.1.6, 1.2.4.1 | bin1_IDBA_re-assembly_contigs.fa_assembly.RAST.CDS.1587 or (bin1_IDBA_re-assembly_contigs.fa_assembly.RAST.CDS.654_mRNA and bin1_IDBA_re-assembly_contigs.fa_assembly.RAST.CDS.654) or (bin1_IDBA_re-assembly_contigs.fa_assembly.RAST.CDS.1182 and bin1_IDBA_re-assembly_contigs.fa_assembly.RAST.CDS.653_mRNA and bin1_IDBA_re-assembly_contigs.fa_assembly.RAST.CDS.1182_mRNA and bin1_IDBA_re-assembly_contigs.fa_assembly.RAST.CDS.653) | -
rxn00544 | 2-Hydroxyethyl-ThPP => TPP + Acetaldehyde | cytosol | 4.1.1.1 | bin1_IDBA_re-assembly_contigs.fa_assembly.RAST.CDS.1587 | -
Acetaldehyde:NAD+ oxidoreductase | H2O + NAD + Acetaldehyde => NADH + Acetate + 2 H+ | cytosol | 1.2.1.5, 1.2.1.3 | bin1_IDBA_re-assembly_contigs.fa_assembly.RAST.CDS.1101 and bin1_IDBA_re-assembly_contigs.fa_assembly.RAST.CDS.770 and bin1_IDBA_re-assembly_contigs.fa_assembly.RAST.CDS.1101_mRNA and bin1_IDBA_re-assembly_contigs.fa_assembly.RAST.CDS.770_mRNA | -
pyruvate:ferredoxin 2-oxidoreductase (CoA-acetylating) | CoA + Pyruvate + 2 Oxidizedferredoxin => CO2 + Acetyl-CoA + H+ + 2 Reducedferredoxin | cytosol | 1.2.7.1, 1.2.7.- | bin1_IDBA_re-assembly_contigs.fa_assembly.RAST.CDS.1159 or bin1_IDBA_re-assembly_contigs.fa_assembly.RAST.CDS.1160 or bin1_IDBA_re-assembly_contigs.fa_assembly.RAST.CDS.1161 | -
2-phospho-D-glycerate hydro-lyase (phosphoenolpyruvate-forming) | 2-Phospho-D-glycerate <=> H2O + Phosphoenolpyruvate | cytosol | 4.2.1.11 | bin1_IDBA_re-assembly_contigs.fa_assembly.RAST.CDS.744_mRNA and bin1_IDBA_re-assembly_contigs.fa_assembly.RAST.CDS.744 | -
D-Glyceraldehyde-3-phosphate:NAD+ oxidoreductase(phosphorylating) | NAD + Phosphate + Glyceraldehyde3-phosphate <=> NADH + H+ + 1,3-Bisphospho-D-glycerate | cytosol | 1.2.1.59, 1.2.1.12 | bin1_IDBA_re-assembly_contigs.fa_assembly.RAST.CDS.740_mRNA and bin1_IDBA_re-assembly_contigs.fa_assembly.RAST.CDS.740 | -
ATP:3-phospho-D-glycerate 1-phosphotransferase | ATP + 3-Phosphoglycerate <=> ADP + 1,3-Bisphospho-D-glycerate | cytosol | 2.7.2.3 | bin1_IDBA_re-assembly_contigs.fa_assembly.RAST.CDS.741 and bin1_IDBA_re-assembly_contigs.fa_assembly.RAST.CDS.741_mRNA | -
3-Phospho-D-glyceroyl phosphate phosphohydrolase | H2O + 1,3-Bisphospho-D-glycerate => Phosphate + H+ + 3-Phosphoglycerate | cytosol | 3.6.1.7 | bin1_IDBA_re-assembly_contigs.fa_assembly.RAST.CDS.519 and bin1_IDBA_re-assembly_contigs.fa_assembly.RAST.CDS.519_mRNA | -
2-Phospho-D-glycerate 2,3-phosphomutase | 2-Phospho-D-glycerate <=> 3-Phosphoglycerate | cytosol | 5.4.2.11, 5.4.2.1, 5.4.2.12 | bin1_IDBA_re-assembly_contigs.fa_assembly.RAST.CDS.743 and bin1_IDBA_re-assembly_contigs.fa_assembly.RAST.CDS.743_mRNA | -
D-glyceraldehyde-3-phosphate aldose-ketose-isomerase | Glyceraldehyde3-phosphate <=> Glycerone-phosphate | cytosol | 5.3.1.1 | bin1_IDBA_re-assembly_contigs.fa_assembly.RAST.CDS.742 and bin1_IDBA_re-assembly_contigs.fa_assembly.RAST.CDS.742_mRNA | -
glycogen synthase (ADPGlc) | ADPglucose + glycogen(n-1) <=> ADP + Glycogen | cytosol | 2.4.1.21 | bin1_IDBA_re-assembly_contigs.fa_assembly.RAST.CDS.1017_mRNA and bin1_IDBA_re-assembly_contigs.fa_assembly.RAST.CDS.1017 | -
D-glucose-6-phosphate aldose-ketose-isomerase | D-glucose-6-phosphate <=> D-fructose-6-phosphate | cytosol | 5.3.1.9 | bin1_IDBA_re-assembly_contigs.fa_assembly.RAST.CDS.1707_mRNA and bin1_IDBA_re-assembly_contigs.fa_assembly.RAST.CDS.1707 | -
Dihydrolipoamide:NAD+ oxidoreductase | NAD + Dihydrolipoamide <=> NADH + H+ + Lipoamide | cytosol | 1.8.1.4 | (bin1_IDBA_re-assembly_contigs.fa_assembly.RAST.CDS.1381 and bin1_IDBA_re-assembly_contigs.fa_assembly.RAST.CDS.1381_mRNA) or bin1_IDBA_re-assembly_contigs.fa_assembly.RAST.CDS.1290 | -
ATP:alpha-D-glucose 6-phosphotransferase | ATP + ALPHA-D-GLUCOSE <=> ADP + H+ + 6-O-phosphonato-alpha-D-glucopyranose | cytosol | 2.7.1.2, 2.7.1.1 | bin1_IDBA_re-assembly_contigs.fa_assembly.RAST.CDS.286 and bin1_IDBA_re-assembly_contigs.fa_assembly.RAST.CDS.286_mRNA | -

Genes: bin1_IDBA_re-assembly_contigs.fa_assembly.RAST.CDS.587_mRNA, bin1_IDBA_re-assembly_contigs.fa_assembly.RAST.CDS.587, bin1_IDBA_re-assembly_contigs.fa_assembly.RAST.CDS.1587, bin1_IDBA_re-assembly_contigs.fa_assembly.RAST.CDS.514, bin1_IDBA_re-assembly_contigs.fa_assembly.RAST.CDS.514_mRNA, bin1_IDBA_re-assembly_contigs.fa_assembly.RAST.CDS.740_mRNA, bin1_IDBA_re-assembly_contigs.fa_assembly.RAST.CDS.740, bin1_IDBA_re-assembly_contigs.fa_assembly.RAST.CDS.1101, bin1_IDBA_re-assembly_contigs.fa_assembly.RAST.CDS.770, bin1_IDBA_re-assembly_contigs.fa_assembly.RAST.CDS.1101_mRNA, bin1_IDBA_re-assembly_contigs.fa_assembly.RAST.CDS.770_mRNA, bin1_IDBA_re-assembly_contigs.fa_assembly.RAST.CDS.1833_mRNA, bin1_IDBA_re-assembly_contigs.fa_assembly.RAST.CDS.1833, bin1_IDBA_re-assembly_contigs.fa_assembly.RAST.CDS.742, bin1_IDBA_re-assembly_contigs.fa_assembly.RAST.CDS.742_mRNA, bin1_IDBA_re-assembly_contigs.fa_assembly.RAST.CDS.1017_mRNA, bin1_IDBA_re-assembly_contigs.fa_assembly.RAST.CDS.1017, bin1_IDBA_re-assembly_contigs.fa_assembly.RAST.CDS.741, bin1_IDBA_re-assembly_contigs.fa_assembly.RAST.CDS.741_mRNA, bin1_IDBA_re-assembly_contigs.fa_assembly.RAST.CDS.743, bin1_IDBA_re-assembly_contigs.fa_assembly.RAST.CDS.743_mRNA, bin1_IDBA_re-assembly_contigs.fa_assembly.RAST.CDS.519, bin1_IDBA_re-assembly_contigs.fa_assembly.RAST.CDS.519_mRNA, bin1_IDBA_re-assembly_contigs.fa_assembly.RAST.CDS.654_mRNA, bin1_IDBA_re-assembly_contigs.fa_assembly.RAST.CDS.654, bin1_IDBA_re-assembly_contigs.fa_assembly.RAST.CDS.1182, bin1_IDBA_re-assembly_contigs.fa_assembly.RAST.CDS.653_mRNA, bin1_IDBA_re-assembly_contigs.fa_assembly.RAST.CDS.1182_mRNA, bin1_IDBA_re-assembly_contigs.fa_assembly.RAST.CDS.653, bin1_IDBA_re-assembly_contigs.fa_assembly.RAST.CDS.744_mRNA, bin1_IDBA_re-assembly_contigs.fa_assembly.RAST.CDS.744, bin1_IDBA_re-assembly_contigs.fa_assembly.RAST.CDS.1707_mRNA, bin1_IDBA_re-assembly_contigs.fa_assembly.RAST.CDS.1707, bin1_IDBA_re-assembly_contigs.fa_assembly.RAST.CDS.1381, bin1_IDBA_re-assembly_contigs.fa_assembly.RAST.CDS.1381_mRNA, bin1_IDBA_re-assembly_contigs.fa_assembly.RAST.CDS.1290, bin1_IDBA_re-assembly_contigs.fa_assembly.RAST.CDS.1159, bin1_IDBA_re-assembly_contigs.fa_assembly.RAST.CDS.1160, bin1_IDBA_re-assembly_contigs.fa_assembly.RAST.CDS.1161, bin1_IDBA_re-assembly_contigs.fa_assembly.RAST.CDS.286, bin1_IDBA_re-assembly_contigs.fa_assembly.RAST.CDS.286_mRNA

Subsystem: Glycolysis / Gluconeogenesis